Xenobiotic tolerance in an organism or community that the file does not name
Subsystem of SRR9206341.asm1 (Gibbons-Lab/2021_microbiome_course_data), a genome-scale metabolic model of an organism or community that the file does not name. It holds 11 reactions and 3 genes.
The model file names no subsystems; reactions are grouped by the subsystem or pathway that their identifiers have in BiGG, VMH, KEGG or MetaCyc, so a group may be only a fragment of its pathway.

1. TNT nitroreductase 4 Hydroxylamino 2 6 dinitrotoluene
   H+ + 2 NADPH + 2 4 6 Trinitrotoluene -> 4 Hydroxylamino 2 6 dinitrotoluene + H2O + 2 NADP+  (cytosol)
   Genes: k141_67_11

2. 2 4 6 dinitrotoluene meisenheimer dihydrideTNT derived hydroxylamines condensation
   4 Hydroxylamino 2 6 dinitrotoluene + 2 4 6 trinitrotoluene Meisenheimer dihydride complex -> N N bis 3 5 dinitrotolyl amine + H2O + Nitrite  (cytosol)
   Genes: none (spontaneous)

3. N N bis 3 5 dinitrotolyl  amine extrusion pump
   N N bis 3 5 dinitrotolyl amine [cytosol] + H+ [periplasm] -> N N bis 3 5 dinitrotolyl amine [extracellular space] + H+ [cytosol]
   Genes: k141_45_47 and k141_51_71

4. TNT nitroreductase 4 Hydroxylamino 2 6 dinitrotoluene
   H+ + 2 NADH + 2 4 6 Trinitrotoluene -> 4 Hydroxylamino 2 6 dinitrotoluene + H2O + 2 NAD+  (cytosol)
   Genes: k141_67_11

5. TNT nitroreductase 2 Hydroxylamino 4 6 dinitrotoluene
   H+ + 2 NADPH + 2 4 6 Trinitrotoluene -> 2 Hydroxylamino 4 6 dinitrotoluene + H2O + 2 NADP+  (cytosol)
   Genes: k141_67_11

6. 2 4 6 dinitrotoluene meisenheimer dihydrideTNT derived hydroxylamines condensation
   2 Hydroxylamino 4 6 dinitrotoluene + 2 4 6 trinitrotoluene Meisenheimer dihydride complex -> N 2 methyl 3 5 dinitrophenyl 4 methyl 3 5 dinitroaniline + H2O + Nitrite  (cytosol)
   Genes: none (spontaneous)

7. N  2 methyl 3 5 dinitrophenyl  4 methyl 3 5 dinitroaniline extrusion pump
   N 2 methyl 3 5 dinitrophenyl 4 methyl 3 5 dinitroaniline [cytosol] + H+ [periplasm] -> N 2 methyl 3 5 dinitrophenyl 4 methyl 3 5 dinitroaniline [extracellular space] + H+ [cytosol]
   Genes: k141_45_47 and k141_51_71

8. TNT nitroreductase 2 Hydroxylamino 4 6 dinitrotoluene
   H+ + 2 NADH + 2 4 6 Trinitrotoluene -> 2 Hydroxylamino 4 6 dinitrotoluene + H2O + 2 NAD+  (cytosol)
   Genes: k141_67_11

9. TNT nitroreductase Meisenheimer monohydride complex forming
   H+ + NADPH + 2 2 4 6 Trinitrotoluene -> NADP+ + 2 2 4 6 Trinitrotoluene Meisenheimer monohydride complex  (cytosol)

10. TNT nitroreductase Meisenheimer dihydride complex forming
   H+ + NADPH + 2 2 4 6 Trinitrotoluene Meisenheimer monohydride complex -> NADP+ + 2 2 4 6 trinitrotoluene Meisenheimer dihydride complex  (cytosol)

11. 2 4 6 trinitrotoluene extrusion pump
   H+ [periplasm] + 2 4 6 Trinitrotoluene [cytosol] -> H+ [cytosol] + 2 4 6 Trinitrotoluene [extracellular space]
   Genes: k141_45_47 and k141_51_71

Genes: k141_45_47, k141_51_71, k141_67_11